Reactions with no subsystem in Lactiplantibacillus plantarum (part 2 of 2)
Subsystem of Lactobacillus plantarum strain P31 (Tjmoutinho/Lactobacillus), a genome-scale metabolic model of Lactiplantibacillus plantarum. It holds 287 reactions and 248 genes.

reaction | equation | compartment | EC | gene rule | PMID
rxn05379_c: 12-methyl-tetra-decanoyl-ACP:malonyl-[acyl-carrier-protein] C-acyltransferase (decarboxylating) | Malonyl-acyl-carrierprotein- + 12-methyl-tetra-decanoyl-ACP -> CO2 + ACP + 14-methyl-3-oxo-hexa-decanoyl-ACP | cytosol | 2.3.1.0 | (1590_._328_._peg_._2322 or 1590_._328_._peg_._648) and 1590_._328_._peg_._652 | -
rxn05380_c: 14-methyl-3-oxo-hexa-decanoyl-ACP:NADP+ oxidoreductase | NADPH + H+ + 14-methyl-3-oxo-hexa-decanoyl-ACP -> NADP + 14-methyl-3-hydroxy-hexa-decanoyl-ACP | cytosol | 1.1.1.0 | - | -
rxn05381_c: 14-methyl-3-hydroxy-hexa-decanoyl-ACP hydro-lyase | 14-methyl-3-hydroxy-hexa-decanoyl-ACP -> H2O + 14-methyl-trans-hexa-dec-2-enoyl-ACP | cytosol | 4.2.1.0 | - | -
rxn05438_c: 14-methyl-trans-hexa-dec-2-enoyl-ACP:NAD+ oxidoreductase (A-specific) | NADH + H+ + 14-methyl-trans-hexa-dec-2-enoyl-ACP -> NAD + 14-methyl-hexa-decanoyl-ACP | cytosol | 1.3.1.0 | 1590_._328_._peg_._658 | -
rxn13783_c: DNA replication | -> DNA replication | cytosol | - | 1590_._328_._peg_._1025 and 1590_._328_._peg_._1415 and 1590_._328_._peg_._162 and 1590_._328_._peg_._164 and 1590_._328_._peg_._165 and 1590_._328_._peg_._168 and 1590_._328_._peg_._169 and 1590_._328_._peg_._2362 and 1590_._328_._peg_._2368 and 1590_._328_._peg_._2423 and 1590_._328_._peg_._2430 and 1590_._328_._peg_._2431 and 1590_._328_._peg_._2440 and 1590_._328_._peg_._512 and 1590_._328_._peg_._602 and 1590_._328_._peg_._617 and 1590_._328_._peg_._797 and 1590_._328_._peg_._798 and 1590_._328_._peg_._805 | -
rxn03046_c: ATP:guanidinoethyyl-methyl-phosphate phosphotransferase | ATP + Guanidinoethyl methyl phosphate <-> ADP + H+ + N'-Phosphoguanidinoethyl methyl phosphate | cytosol | 2.7.3.7 | 1590_._328_._peg_._1769 | -
rxn00771_c: ATP:D-ribose-5-phosphate 1-phosphotransferase | ATP + H+ + ribose-5-phosphate <-> ADP + Ribose 1,5-bisphosphate | cytosol | 2.7.1.18 | 1590_._328_._peg_._1582 | -
rxn10304_c: isopentadecanoyl-lipoteichoic acid synthesis (n=24), linked, glucose substituted | 24 UDP-glucose + Isopentadecanoyllipoteichoic acid (n=24), linked, unsubstituted <-> 24 UDP + Isopentadecanoyllipoteichoic acid (n=24), linked, glucose substituted | cytosol | 2.4.1.52 | 1590_._328_._peg_._2532 or 1590_._328_._peg_._2533 or 1590_._328_._peg_._2535 or 1590_._328_._peg_._3076 | -
rxn10225_c: isohexadecanoyl-phosphatidate cytidylyltransferase | CTP + 1,2-diisohexadecanoyl-sn-glycerol 3-phosphate <-> PPi + H+ + CDP-1,2-diisohexadecanoylglycerol | cytosol | 2.7.7.41 | 1590_._328_._peg_._904 | -
rxn03463_c: rxn03463 | CMP-N-acetylneuraminate + GT1a <-> CMP + H+ + GQ1 | cytosol | 2.4.99.8 | 1590_._328_._peg_._590 | -
rxn03465_c: Acylneuraminyl hydrolase | Neu5Ac + GT1b <-> H2O + GQ1 | cytosol | 3.2.1.18 | 1590_._328_._peg_._224 | -
rxn00816_c: Lactose galactohydrolase | H2O + LACT <-> D-Glucose + Galactose | cytosol | 3.2.1.108, 3.2.1.23 | 1590_._328_._peg_._334 or 1590_._328_._peg_._347 or 1590_._328_._peg_._333 or 1590_._328_._peg_._347 | -
rxn08934_c: Maltodextrin glucosidase (maltopentaose) | H2O + Maltopentaose <-> D-Glucose + Maltotetraose | cytosol | - | 1590_._328_._peg_._20 or 1590_._328_._peg_._226 or 1590_._328_._peg_._3 or 1590_._328_._peg_._6 | -
rxn08935_c: Maltodextrin glucosidase (maltohexaose) | H2O + Maltohexaose <-> D-Glucose + Maltopentaose | cytosol | - | 1590_._328_._peg_._20 or 1590_._328_._peg_._226 or 1590_._328_._peg_._3 or 1590_._328_._peg_._6 | -
rxn08933_c: Maltodextrin glucosidase (maltotetraose) | H2O + Maltotetraose <-> D-Glucose + Amylotriose | cytosol | - | 1590_._328_._peg_._20 or 1590_._328_._peg_._226 or 1590_._328_._peg_._3 or 1590_._328_._peg_._6 | -
rxn00223_c: D-glucose aldose-ketose-isomerase | D-Glucose <-> D-Fructose | cytosol | 5.3.1.5 | 1590_._328_._peg_._3014 | -
rxn00547_c: ATP:D-fructose 6-phosphotransferase | ATP + D-Fructose <-> ADP + H+ + D-fructose-6-phosphate | cytosol | 2.7.1.1, 2.7.1.4 | 1590_._328_._peg_._10 or 1590_._328_._peg_._2020 or 1590_._328_._peg_._217 | -
rxn00557_c: ITP:D-fructose-6-phosphate 1-phosphotransferase | ITP + D-fructose-6-phosphate <-> H+ + IDP + D-fructose-1,6-bisphosphate | cytosol | 2.7.1.11 | 1590_._328_._peg_._1521 or 1590_._328_._peg_._2552 | -
rxn00556_c: UTP:D-fructose-6-phosphate 1-phosphotransferase | UTP + D-fructose-6-phosphate <-> UDP + H+ + D-fructose-1,6-bisphosphate | cytosol | 2.7.1.11 | 1590_._328_._peg_._1521 or 1590_._328_._peg_._2552 | -
rxn04043_c: ADP:D-fructose-6-phosphate 1-phosphotransferase | ADP + D-fructose-6-phosphate <-> AMP + 2 H+ + D-fructose-1,6-bisphosphate | cytosol | 2.7.1.146 | 1590_._328_._peg_._1692 or 1590_._328_._peg_._195 | -
rxn00554_c: CTP:D-fructose-6-phosphate 1-phosphotransferase | CTP + D-fructose-6-phosphate <-> H+ + CDP + D-fructose-1,6-bisphosphate | cytosol | 2.7.1.11 | 1590_._328_._peg_._1521 or 1590_._328_._peg_._2552 | -
rxn00546_c: D-Mannitol-1-phosphate:NAD+ 5-oxidoreductase | NAD + D-mannitol-1-phosphate <-> NADH + H+ + D-fructose-6-phosphate | cytosol | 1.1.1.17 | 1590_._328_._peg_._2111 or 1590_._328_._peg_._2111 | -
rxn00559_c: D-mannose-6-phosphate aldose-ketose-isomerase | D-mannose-6-phosphate <-> D-fructose-6-phosphate | cytosol | 5.3.1.8 | 1590_._328_._peg_._1579 | -
rxn00558_c: D-glucose-6-phosphate aldose-ketose-isomerase | D-glucose-6-phosphate <-> D-fructose-6-phosphate | cytosol | 5.3.1.9 | 1590_._328_._peg_._3014 | -
rxn08936_c: Maltodextrin glucosidase (maltoheptaose) | H2O + Maltoheptaose <-> D-Glucose + Maltohexaose | cytosol | - | 1590_._328_._peg_._20 or 1590_._328_._peg_._226 or 1590_._328_._peg_._3 or 1590_._328_._peg_._6 | -
rxn09978_c: beta-glucosidase (methyl-alpha-D-glucoside) | H2O + alpha-Methyl-D-glucoside <-> D-Glucose + Methanol | cytosol | 3.2.1.21 | 1590_._328_._peg_._224 | -
rxn09979_c: beta-glucosidase | H2O + beta-Methylglucoside <-> D-Glucose + Methanol | cytosol | 3.2.1.21 | 1590_._328_._peg_._224 | -
rxn03462_c: Gal-beta1->3GalNAc-beta1->4Gal-beta1->4Glc-beta1->1'Cer galactohydrolase | H2O + GA1 <-> Galactose + GA2 | cytosol | 3.2.1.23 | 1590_._328_._peg_._347 | -
rxn06752_c: rxn06752 | H2O + GM2 <-> Neu5Ac + GA2 | cytosol | 3.2.1.18 | 1590_._328_._peg_._224 | -
rxn06394_c: rxn06394 | Neu5Ac + LacCer <-> H2O + GM3 | cytosol | 3.2.1.18 | 1590_._328_._peg_._224 | -
rxn03467_c: rxn03467 | H2O + GT1b <-> Neu5Ac + GD1b | cytosol | 3.2.1.18 | 1590_._328_._peg_._224 | -
rxn06760_c: rxn06760 | Neu5Ac + GM1 <-> H2O + GD1a | cytosol | 3.2.1.18 | 1590_._328_._peg_._224 | -
rxn03185_c: rxn03185 | CMP-N-acetylneuraminate + GD1a <-> CMP + H+ + GT1b | cytosol | 2.4.99.8 | 1590_._328_._peg_._590 | -
rxn06759_c: rxn06759 | CMP-N-acetylneuraminate + GM1 <-> CMP + H+ + GD1b | cytosol | 2.4.99.8 | 1590_._328_._peg_._590 | -
rxn05814_c: ATP:nucleoside-phosphate phosphotransferase | ATP + Nucleoside phosphate <-> ADP + NDP | cytosol | 2.7.4.4 | 1590_._328_._peg_._599 | -
rxn10317_c: myristoyl-lipoteichoic acid synthesis (n=24), unlinked, D-alanine substituted | 24 ATP + 24 D-Alanine + Myristoyllipoteichoic acid (n=24), linked, unsubstituted -> 24 PPi + 24 AMP + 50 H+ + Myristoyllipoteichoic acid (n=24), linked, D-alanine substituted | cytosol | - | 1590_._328_._peg_._874 | -
rxn00953_c: L-Serine hydro-lyase (adding homocysteine) | L-Serine + Homocysteine <-> H2O + Cystathionine | cytosol | 4.2.1.22 | 1590_._328_._peg_._2130 or 1590_._328_._peg_._2130 | -
rxn08308_c: CDP-diacylglycerol synthetase (n-C14:1) | CTP + 1,2-ditetradec-7-enoyl-sn-glycerol 3-phosphate <-> PPi + H+ + CDP-1,2-ditetradec-7-enoylglycerol | cytosol | 2.7.7.41 | 1590_._328_._peg_._904 | -
rxn08971_c: NADH dehydrogenase (menaquinone-8 & 0 protons) | NADH + H+ + Menaquinone 8 -> NAD + Menaquinol 8 | cytosol | 1.6.5.3 | 1590_._328_._peg_._2465 | -
rxn08976_c: quinone reductase | NADH + H+ + 2-Demethylmenaquinone 8 -> NAD + 2-Demethylmenaquinol 8 | cytosol | 1.6.5.2, 1.6.5.3 | 1590_._328_._peg_._2465 | -
rxn02687_c: rxn02687 | NAD + (R)-Mandelate <-> NADH + H+ + Benzoylformate | cytosol | 1.1.1.379, 1.2.1.- | 1590_._328_._peg_._2891 | -
rxn02703_c: ATP:sedoheptulose 1-phosphotransferase | ATP + Volemulose <-> ADP + Sedoheptulose 1-phosphate | cytosol | 2.7.1.3 | 1590_._328_._peg_._2311 | -
rxn08521_c: reduced-riboflavin:NAD+ oxidoreductase | NADH + 2 H+ + Riboflavin <-> NAD + Reduced riboflavin | cytosol | 1.5.1.30, 1.5.1.41 | 1590_._328_._peg_._587 | -
rxn02113_c: 2-Acetolactate carboxy-lyase | H+ + ALCTT -> CO2 + ACTN | cytosol | 4.1.1.5 | 1590_._328_._peg_._884 | -
rxn10060_c: NAD kinase (dTTP) | NAD + TTP <-> NADP + H+ + dTDP | cytosol | 2.7.1.23 | 1590_._328_._peg_._3113 | -
rxn12638_c: methionyl aminopeptidase | H2O + gly-pro-L -> Glycine + L-Proline | cytosol | - | 1590_._328_._peg_._2131 or 1590_._328_._peg_._583 | -
rxn10222_c: isotetradecanoyl-phosphatidate cytidylyltransferase | CTP + 1,2-diisotetradecanoyl-sn-glycerol 3-phosphate <-> PPi + H+ + CDP-1,2-diisotetradecanoylglycerol | cytosol | 2.7.7.41 | 1590_._328_._peg_._904 | -
rxn08792_c: lactate oxidation | L-Lactate + Ubiquinone-8 -> Pyruvate + Ubiquinol-8 | cytosol | 1.1.2.3 | 1590_._328_._peg_._1449 or 1590_._328_._peg_._1609 or 1590_._328_._peg_._2507 or 1590_._328_._peg_._2780 or 1590_._328_._peg_._2986 | -
rxn02185_c: 2-Acetolactate pyruvate-lyase (carboxylating) | TPP + ALCTT <-> Pyruvate + 2-Hydroxyethyl-ThPP | cytosol | 2.2.1.6 | 1590_._328_._peg_._1526 | -
rxn03848_c: Biuret amidohydrolase | H2O + H+ + Biuret <-> CO2 + NH3 + Urea | cytosol | 3.5.1.84 | 1590_._328_._peg_._1048 or 1590_._328_._peg_._1101 | -
rxn00798_c: D-ribose aldose-ketose-isomerase | D-Ribose <-> D-Ribulose | cytosol | 5.3.1.20 | 1590_._328_._peg_._637 | -
rxn10322_c: isopentadecanoyl-lipoteichoic acid synthesis (n=24), unlinked, D-alanine substituted | 24 ATP + 24 D-Alanine + Isopentadecanoyllipoteichoic acid (n=24), linked, unsubstituted -> 24 PPi + 24 AMP + 48 H+ + Isopentadecanoyllipoteichoic acid (n=24), linked, D-alanine substituted | cytosol | - | 1590_._328_._peg_._874 | -
rxn05450_c: 14-methyl-trans-pentadec-2-enoyl-ACP:NAD+ oxidoreductase (A-specific) | NADH + H+ + 14-methyl-trans-pentadec-2-enoyl-ACP -> NAD + 14-methyl-pentadecanoyl-ACP | cytosol | 1.3.1.0 | 1590_._328_._peg_._658 | -
rxn03406_c: Undecaprenyl-diphospho-N-acetylmuramoyl-(N-acetylglucosamine)- | ATP + NH3 + Undecaprenyl-diphospho-N-acetylmuramoyl-(N-acetylglucosamine)-L-alanyl-D-glutamyl-L-lysyl-D-alanyl-D-alanine -> ADP + Phosphate + H+ + Undecaprenyl-diphospho-N-acetylmuramoyl-(N-acetylglucosamine)-L-alanyl-D-glutaminyl-L-lysyl-D-alanyl-D-alanine | cytosol | 6.3.1.2 | 1590_._328_._peg_._571 | -
rxn05448_c: 10-methyl-trans-undec-2-enoyl-ACP:NAD+ oxidoreductase (A-specific) | NADH + H+ + 10-methyl-trans-undec-2-enoyl-ACP -> NAD + 10-methyl-undecanoyl-ACP | cytosol | 1.3.1.0 | 1590_._328_._peg_._658 | -
rxn05425_c: 10-methyl-undecanoyl-ACP:malonyl-[acyl-carrier-protein] C-acyltransferase (decarboxylating) | Malonyl-acyl-carrierprotein- + 10-methyl-undecanoyl-ACP -> CO2 + ACP + 12-methyl-3-oxo-tridecanoyl-ACP | cytosol | 2.3.1.0 | (1590_._328_._peg_._2322 or 1590_._328_._peg_._648) and 1590_._328_._peg_._652 | -
rxn05446_c: 6-methyl-trans-hept-2-enoyl-ACP:NAD+ oxidoreductase (A-specific) | NADH + H+ + 6-methyl-trans-hept-2-enoyl-ACP -> NAD + 6-methyl-heptanoyl-ACP | cytosol | 1.3.1.0 | 1590_._328_._peg_._658 | -
rxn05417_c: 6-methyl-heptanoyl-ACP:malonyl-[acyl-carrier-protein] C-acyltransferase (decarboxylating) | Malonyl-acyl-carrierprotein- + 6-methyl-heptanoyl-ACP -> CO2 + ACP + 8-methyl-3-oxo-nonanoyl-ACP | cytosol | 2.3.1.0 | (1590_._328_._peg_._2322 or 1590_._328_._peg_._648) and 1590_._328_._peg_._652 | -
rxn09562_c: guanylate kinase (GMP:dATP) | H+ + dATP + GMP <-> GDP + dADP | cytosol | - | 1590_._328_._peg_._599 | -
rxn03282_c: rxn03282 | NAD + 5beta-Cholestane-3alpha,7alpha,26-triol <-> NADH + H+ + 3alpha,7alpha-Dihydroxy-5beta-cholestan-26-al | cytosol | 1.1.1.1 | 1590_._328_._peg_._1200 or 1590_._328_._peg_._193 or 1590_._328_._peg_._2482 or 1590_._328_._peg_._2636 or 1590_._328_._peg_._643 | -
rxn01259_c: Isomaltose 6-alpha-D-glucanohydrolase | H2O + Brachiose -> 2 D-Glucose | cytosol | 3.2.1.10 | 1590_._328_._peg_._20 or 1590_._328_._peg_._226 or 1590_._328_._peg_._3 or 1590_._328_._peg_._6 | -
rxn13784_c: RNA transcription | -> RNA transcription | cytosol | - | 1590_._328_._peg_._137 and 1590_._328_._peg_._138 and 1590_._328_._peg_._1482 and 1590_._328_._peg_._1514 and 1590_._328_._peg_._1515 and 1590_._328_._peg_._171 and 1590_._328_._peg_._616 and 1590_._328_._peg_._843 and 1590_._328_._peg_._897 | -
rxn11684_c: farnesyl-diphosphate:farnesyl-diphosphate farnesyltransferase (4,4'-diapophytoene forming) | 2 PPi + 2 H+ + Dehydrosqualene -> 2 Farnesyldiphosphate | cytosol | 2.5.1.96 | 1590_._328_._peg_._2048 | -
rxn02584_c: N-Methylhexanamide amidohydrolase | H2O + N-Methylhexanamide <-> Methanamine + Hexanoate | cytosol | 3.5.1.39 | 1590_._328_._peg_._1649 | -
rxn08306_c: CDP-diacylglycerol synthetase (n-C12:0) | CTP + 1,2-didodecanoyl-sn-glycerol 3-phosphate <-> PPi + H+ + CDP-1,2-didodecanoylglycerol | cytosol | 2.7.7.41 | 1590_._328_._peg_._904 | -
rxn02379_c: alpha-D-Hexose 1-phosphate 1,6-phosphomutase | alpha-D-Hexose 1-phosphate <-> alpha-D-Hexose 6-phosphate | cytosol | 5.4.2.2 | 1590_._328_._peg_._112 or 1590_._328_._peg_._143 | -
rxn01133_c: Acetyl-CoA:maltose O-acetyltransferase | Acetyl-CoA + Maltose -> CoA + Acetyl-maltose | cytosol | 2.3.1.79 | 1590_._328_._peg_._283 | -
rxn10321_c: isotetradecanoyl-lipoteichoic acid synthesis (n=24), unlinked, D-alanine substituted | 24 ATP + 24 D-Alanine + Isotetradecanoyllipoteichoic acid (n=24), linked, unsubstituted -> 24 PPi + 24 AMP + 48 H+ + Isotetradecanoyllipoteichoic acid (n=24), linked, D-alanine substituted | cytosol | - | 1590_._328_._peg_._874 | -
rxn12643_c: aminopeptidase | H2O + Ala-Leu -> L-Alanine + L-Leucine | cytosol | 3.4.13.18 | 1590_._328_._peg_._2131 or 1590_._328_._peg_._583 | -
rxn05872_c: Secondary_alcohol:NAD+ oxidoreductase | NAD + Secondary alcohol <-> NADH + H+ + Ketone | cytosol | 1.1.1.1 | 1590_._328_._peg_._1200 or 1590_._328_._peg_._193 or 1590_._328_._peg_._2482 or 1590_._328_._peg_._2636 or 1590_._328_._peg_._643 | -
rxn10299_c: myristoyl-lipoteichoic acid synthesis (n=24), linked, glucose substituted | 24 UDP-glucose + Myristoyllipoteichoic acid (n=24), linked, unsubstituted <-> 24 UDP + Myristoyllipoteichoic acid (n=24), linked, glucose substituted | cytosol | 2.4.1.52 | 1590_._328_._peg_._2532 or 1590_._328_._peg_._2533 or 1590_._328_._peg_._2535 or 1590_._328_._peg_._3076 | -
rxn13782_c: Protein biosynthesis | -> Protein biosynthesis | cytosol | - | (1590_._328_._peg_._1494 or 1590_._328_._peg_._3107) and (1590_._328_._peg_._1520 or 1590_._328_._peg_._1910) and (1590_._328_._peg_._2268 or 1590_._328_._peg_._712) and (1590_._328_._peg_._2345 or 1590_._328_._peg_._560) and 1590_._328_._peg_._1023 and 1590_._328_._peg_._1024 and 1590_._328_._peg_._1072 and 1590_._328_._peg_._1410 and 1590_._328_._peg_._1411 and 1590_._328_._peg_._1412 and 1590_._328_._peg_._1468 and 1590_._328_._peg_._1469 and 1590_._328_._peg_._1481 and 1590_._328_._peg_._1483 and 1590_._328_._peg_._1484 and 1590_._328_._peg_._1488 and 1590_._328_._peg_._1489 and 1590_._328_._peg_._1490 and 1590_._328_._peg_._1491 and 1590_._328_._peg_._1492 and 1590_._328_._peg_._1493 and 1590_._328_._peg_._1495 and 1590_._328_._peg_._1496 and 1590_._328_._peg_._1497 and 1590_._328_._peg_._1498 and 1590_._328_._peg_._1499 and 1590_._328_._peg_._1500 and 1590_._328_._peg_._1501 and 1590_._328_._peg_._1502 and 1590_._328_._peg_._1503 and 1590_._328_._peg_._1504 and 1590_._328_._peg_._1505 and 1590_._328_._peg_._1506 and 1590_._328_._peg_._1507 and 1590_._328_._peg_._1508 and 1590_._328_._peg_._1511 and 1590_._328_._peg_._1512 and 1590_._328_._peg_._159 and 1590_._328_._peg_._161 and 1590_._328_._peg_._1624 and 1590_._328_._peg_._163 and 1590_._328_._peg_._1632 and 1590_._328_._peg_._1668 and 1590_._328_._peg_._170 and 1590_._328_._peg_._1902 and 1590_._328_._peg_._1935 and 1590_._328_._peg_._1954 and 1590_._328_._peg_._2339 and 1590_._328_._peg_._2340 and 1590_._328_._peg_._2350 and 1590_._328_._peg_._2351 and 1590_._328_._peg_._2539 and 1590_._328_._peg_._2595 and 1590_._328_._peg_._2768 and 1590_._328_._peg_._2773 and 1590_._328_._peg_._2939 and 1590_._328_._peg_._513 and 1590_._328_._peg_._515 and 1590_._328_._peg_._516 and 1590_._328_._peg_._549 and 1590_._328_._peg_._550 and 1590_._328_._peg_._580 and 1590_._328_._peg_._582 and 1590_._328_._peg_._603 and 1590_._328_._peg_._610 and 1590_._328_._peg_._621 and 1590_._328_._peg_._625 and 1590_._328_._peg_._845 and 1590_._328_._peg_._846 and 1590_._328_._peg_._853 and 1590_._328_._peg_._860 and 1590_._328_._peg_._861 and 1590_._328_._peg_._909 | -
rxn08310_c: CDP-diacylglycerol synthetase (n-C16:1) | CTP + 1,2-dihexadec-9-enoyl-sn-glycerol 3-phosphate <-> PPi + H+ + CDP-1,2-dihexadec-9-enoylglycerol | cytosol | 2.7.7.41 | 1590_._328_._peg_._904 | -
rxn10224_c: anteisopentadecanoyl-phosphatidate cytidylyltransferase | CTP + 1,2-dianteisopentadecanoyl-sn-glycerol 3-phosphate <-> PPi + H+ + CDP-1,2-dianteisopentadecanoylglycerol | cytosol | 2.7.7.41 | 1590_._328_._peg_._904 | -
rxn10316_c: palmitoyl-lipoteichoic acid synthesis (n=24), unlinked, D-alanine substituted | 24 ATP + 24 D-Alanine + Palmitoyllipoteichoic acid (n=24), linked, unsubstituted -> 24 PPi + 24 AMP + 48 H+ + Palmitoyllipoteichoic acid (n=24), linked, D-alanine substituted | cytosol | - | 1590_._328_._peg_._874 | -
rxn10324_c: isohexadecanoyl-lipoteichoic acid synthesis (n=24), unlinked, D-alanine substituted | 24 ATP + 24 D-Alanine + Isohexadecanoyllipoteichoic acid (n=24), linked, unsubstituted -> 24 PPi + 24 AMP + 48 H+ + Isohexadecanoyllipoteichoic acid (n=24), linked, D-alanine substituted | cytosol | - | 1590_._328_._peg_._874 | -
rxn09989_c: Maltodextrin glucosidase (dextrin) | 5 H2O + Dextrin -> 6 D-Glucose | cytosol | - | 1590_._328_._peg_._20 or 1590_._328_._peg_._226 or 1590_._328_._peg_._3 or 1590_._328_._peg_._6 | -
rxn10305_c: anteisopentadecanoyl-lipoteichoic acid synthesis (n=24), linked, glucose substituted | 24 UDP-glucose + Anteisopentadecanoyllipoteichoic acid (n=24), linked, unsubstituted <-> 24 UDP + Anteisopentadecanoyllipoteichoic acid (n=24), linked, glucose substituted | cytosol | 2.4.1.52 | 1590_._328_._peg_._2532 or 1590_._328_._peg_._2533 or 1590_._328_._peg_._2535 or 1590_._328_._peg_._3076 | -
rxn02737_c: UDPglucosamine 4-epimerase | UDP-glucosamine <-> UDP-galactosamine | cytosol | 5.1.3.16 | 1590_._328_._peg_._1005 or 1590_._328_._peg_._2372 or 1590_._328_._peg_._336 | -
rxn08025_c: Arbutin 6-phosphate glucohydrolase | H2O + Arbutin-6P <-> D-glucose-6-phosphate + Quinol | cytosol | 3.2.1.86 | 1590_._328_._peg_._1164 or 1590_._328_._peg_._1714 or 1590_._328_._peg_._1948 or 1590_._328_._peg_._2711 or 1590_._328_._peg_._2739 or 1590_._328_._peg_._2740 or 1590_._328_._peg_._308 or 1590_._328_._peg_._309 or 1590_._328_._peg_._312 | -
rxn04020_c: trehalose 6-phosphate:phosphate b-D-glucosyltransferase | Phosphate + Trehalose 6-phosphate <-> D-glucose-6-phosphate + beta-D-Glucose 1-phosphate | cytosol | 2.4.1.216 | 1590_._328_._peg_._142 | -
rxn09992_c: 6-phospho-beta-glucosidase | H2O + Salicin-6P -> D-glucose-6-phosphate + Saligenin | cytosol | - | 1590_._328_._peg_._1164 or 1590_._328_._peg_._1714 or 1590_._328_._peg_._1948 or 1590_._328_._peg_._2711 or 1590_._328_._peg_._2739 or 1590_._328_._peg_._2740 or 1590_._328_._peg_._308 or 1590_._328_._peg_._309 or 1590_._328_._peg_._312 | -
rxn00265_c: citrate oxaloacetate-lyase (forming acetate from the pro-S carboxymethyl group of citrate) | Citrate <-> Acetate + Oxaloacetate | cytosol | 4.1.3.6 | 1590_._328_._peg_._1443 or 1590_._328_._peg_._1442 or 1590_._328_._peg_._1444 | -
rxn02892_c: 4-Methylumbelliferyl-acetate acylhydrolase | H2O + 4-Methylumbelliferyl acetate <-> Acetate + H+ + Hymecromone | cytosol | 3.1.1.56 | 1590_._328_._peg_._1860 | -
rxn01754_c: ATP:erythritol 4-phosphotransferase | ATP + Phycite <-> ADP + D-Erythritol 4-phosphate | cytosol | 2.7.1.27 | 1590_._328_._peg_._1776 or 1590_._328_._peg_._2525 | -
rxn05460_c: 3-Oxooctodecanoyl-ACP:malonyl-[acyl-carrier-protein] C-acyltransferase (decarboxylating) | hexadecanoyl-acp + Malonyl-acyl-carrierprotein- -> CO2 + ACP + 3-Oxooctodecanoyl-ACP | cytosol | 2.3.1.0 | (1590_._328_._peg_._2322 or 1590_._328_._peg_._648) and 1590_._328_._peg_._652 | -
rxn04132_c: rxn04132 | H2O + 5-Hydroxyisourate -> CO2 + H+ + (R)-Allantoin | cytosol | - | - | -
rxn08793_c: L-Lactate dehydrogenase (menaquinone) | L-Lactate + Menaquinone 8 -> Pyruvate + Menaquinol 8 | cytosol | 1.1.2.3 | 1590_._328_._peg_._1449 or 1590_._328_._peg_._1609 or 1590_._328_._peg_._2507 or 1590_._328_._peg_._2780 or 1590_._328_._peg_._2986 | -
rxn10323_c: anteisopentadecanoyl-lipoteichoic acid synthesis (n=24), unlinked, D-alanine substituted | 24 ATP + 24 D-Alanine + Anteisopentadecanoyllipoteichoic acid (n=24), linked, unsubstituted -> 24 PPi + 24 AMP + 47 H+ + Anteisopentadecanoyllipoteichoic acid (n=24), linked, D-alanine substituted | cytosol | - | 1590_._328_._peg_._874 | -
rxn03378_c: Se-Adenosylselenohomocysteine hydrolase | H2O + Se-Adenosylselenohomocysteine <-> Adenosine + Selenohomocysteine | cytosol | 3.3.1.1 | 1590_._328_._peg_._640 | -
rxn03380_c: L-Serine hydro-lyase (adding homocysteine) | L-Serine + Selenohomocysteine <-> H2O + Selenocystathionine | cytosol | 4.2.1.22 | 1590_._328_._peg_._2130 | -
rxn06197_c: ATP:protein-L-histidine N(pi)-phosphotransferase | ATP + Protein histidine <-> ADP + H+ + Protein N-pros-phosphohistidine | cytosol | 2.7.13.1 | 1590_._328_._peg_._1700 or 1590_._328_._peg_._2462 or 1590_._328_._peg_._3156 | -
rxn10303_c: isotetradecanoyl-lipoteichoic acid synthesis (n=24), linked, glucose substituted | 24 UDP-glucose + Isotetradecanoyllipoteichoic acid (n=24), linked, unsubstituted <-> 24 UDP + Isotetradecanoyllipoteichoic acid (n=24), linked, glucose substituted | cytosol | 2.4.1.52 | 1590_._328_._peg_._2532 or 1590_._328_._peg_._2533 or 1590_._328_._peg_._2535 or 1590_._328_._peg_._3076 | -
rxn08312_c: CDP-diacylglycerol synthetase (n-C18:1) | CTP + 1,2-dioctadec-11-enoyl-sn-glycerol 3-phosphate <-> PPi + H+ + CDP-1,2-dioctadec-11-enoylglycerol | cytosol | 2.7.7.41 | 1590_._328_._peg_._904 | -
rxn06750_c: rxn06750 | CMP-N-acetylneuraminate + GM2 <-> CMP + H+ + GD2 | cytosol | 2.4.99.8 | 1590_._328_._peg_._590 | -
rxn08309_c: CDP-diacylglycerol synthetase (n-C16:0) | CTP + 1,2-dihexadecanoyl-sn-glycerol 3-phosphate <-> PPi + H+ + CDP-1,2-dihexadecanoylglycerol | cytosol | 2.7.7.41 | 1590_._328_._peg_._904 | -
rxn03892_c: PPTT | Isopentenyldiphosphate + pendp -> PPi + H+ + all-trans-Hexaprenyl diphosphate | cytosol | 2.5.1.-, 2.5.1.33 | (1590_._328_._peg_._1422 or 1590_._328_._peg_._1480) or 1590_._328_._peg_._1479 | -
rxn03891_c: trans-hexaprenyltranstransferase | Isopentenyldiphosphate + all-trans-Hexaprenyl diphosphate -> PPi + H+ + all-trans-Heptaprenyl diphosphate | cytosol | 2.5.1.-, 2.5.1.30 | (1590_._328_._peg_._1422 or 1590_._328_._peg_._1480) and 1590_._328_._peg_._1479 | -
rxn12008_c: rxn12008 | Isopentenyldiphosphate + all-trans-Heptaprenyl diphosphate -> PPi + H+ + Farnesylfarnesylgeraniol | cytosol | 2.5.1.- | - | -
rxn05445_c: 4-methyl-trans-pent-2-enoyl-ACP:NAD+ oxidoreductase (A-specific) | NADH + H+ + 4-methyl-trans-pent-2-enoyl-ACP -> NAD + 4-methyl-pentanoyl-ACP | cytosol | 1.3.1.0 | 1590_._328_._peg_._658 | -
rxn05413_c: 4-methyl-pentanoyl-ACP:malonyl-[acyl-carrier-protein] C-acyltransferase (decarboxylating) | Malonyl-acyl-carrierprotein- + 4-methyl-pentanoyl-ACP -> CO2 + ACP + 6-methyl-3-oxo-heptanoyl-ACP | cytosol | 2.3.1.0 | (1590_._328_._peg_._2322 or 1590_._328_._peg_._648) and 1590_._328_._peg_._652 | -
rxn05449_c: 12-methyl-trans-tridec-2-enoyl-ACP:NAD+ oxidoreductase (A-specific) | NADH + H+ + 12-methyl-trans-tridec-2-enoyl-ACP -> NAD + 12-methyl-tridecanoyl-ACP | cytosol | 1.3.1.0 | 1590_._328_._peg_._658 | -
rxn05429_c: 12-methyl-tridecanoyl-ACP:malonyl-[acyl-carrier-protein] C-acyltransferase (decarboxylating) | Malonyl-acyl-carrierprotein- + 12-methyl-tridecanoyl-ACP -> CO2 + ACP + 14-methyl-3-oxo-pentadecanoyl-ACP | cytosol | 2.3.1.0 | (1590_._328_._peg_._2322 or 1590_._328_._peg_._648) and 1590_._328_._peg_._652 | -
rxn06870_c: [Protein]-L-serine epimerase | Protein serine <-> [Protein]-D-serine | cytosol | 5.1.1.16 | 1590_._328_._peg_._1676 | -
rxn00773_c: ADP:D-ribose-5-phosphate adenylyltransferase | ADP + ribose-5-phosphate <-> Phosphate + ADPribose | cytosol | 2.7.7.35 | 1590_._328_._peg_._2140 or 1590_._328_._peg_._2988 | -
rxn06728_c: CMP-N-acetylneuraminate:alpha-N-acetylneuraminyl-2,3-beta-D-galactoside alpha-2,8-N-acetylneuraminyltransferase | CMP-N-acetylneuraminate + alpha-N-Acetylneuraminyl-2,3-beta-D-galactosyl-R <-> CMP + H+ + alpha-N-Acetylneuraminyl-2,8-alpha-N-acetylneuraminyl-2,3-beta-D- galactosyl-R | cytosol | 2.4.99.8 | 1590_._328_._peg_._590 | -
rxn10306_c: isohexadecanoyl-lipoteichoic acid synthesis (n=24), linked, glucose substituted | 24 UDP-glucose + Isohexadecanoyllipoteichoic acid (n=24), linked, unsubstituted <-> 24 UDP + Isohexadecanoyllipoteichoic acid (n=24), linked, glucose substituted | cytosol | 2.4.1.52 | 1590_._328_._peg_._2532 or 1590_._328_._peg_._2533 or 1590_._328_._peg_._2535 or 1590_._328_._peg_._3076 | -
rxn02391_c: Lysolecithin 2,3-acylmutase | 3-Lysolecithin <-> 2-Lysolecithin | cytosol | 5.4.1.1 | 1590_._328_._peg_._1790 | -
rxn06322_c: ADP:alpha-D-aldose-1-phosphate adenylyltransferase | ADP + beta-L-Aldose 1-phosphate <-> Phosphate + H+ + ADP-aldose | cytosol | 2.7.7.36 | 1590_._328_._peg_._2585 | -
rxn10223_c: isopentadecanoyl-phosphatidate cytidylyltransferase | CTP + 1,2-diisopentadecanoyl-sn-glycerol 3-phosphate <-> PPi + H+ + CDP-1,2-diisopentadecanoylglycerol | cytosol | 2.7.7.41 | 1590_._328_._peg_._904 | -
rxn01241_c: Dihydrolipoamide:NAD+ oxidoreductase | NAD + Dihydrolipoamide <-> NADH + H+ + Lipoamide | cytosol | 1.8.1.4 | 1590_._328_._peg_._1044 | -
rxn00608_c: 6-phospho-beta-D-glucosyl-(1->4)-D-glucose 6-phosphoglucohydrolase | H2O + cellobiose 6-phoshate -> D-Glucose + D-glucose-6-phosphate | cytosol | 3.2.1.86 | (1590_._328_._peg_._1164 or 1590_._328_._peg_._1714 or 1590_._328_._peg_._1948 or 1590_._328_._peg_._2711 or 1590_._328_._peg_._2739 or 1590_._328_._peg_._2740 or 1590_._328_._peg_._308 or 1590_._328_._peg_._309 or 1590_._328_._peg_._312) or (1590_._328_._peg_._1164 or 1590_._328_._peg_._1714 or 1590_._328_._peg_._1948 or 1590_._328_._peg_._2711 or 1590_._328_._peg_._2739 or 1590_._328_._peg_._2740 or 1590_._328_._peg_._308 or 1590_._328_._peg_._309 or 1590_._328_._peg_._312) | -
rxn05447_c: 8-methyl-trans-non-2-enoyl-ACP:NAD+ oxidoreductase (A-specific) | NADH + H+ + 8-methyl-trans-non-2-enoyl-ACP -> NAD + 8-methyl-nonanoyl-ACP | cytosol | 1.3.1.0 | 1590_._328_._peg_._658 | -
rxn05421_c: 8-methyl-nonanoyl-ACP:malonyl-[acyl-carrier-protein] C-acyltransferase (decarboxylating) | Malonyl-acyl-carrierprotein- + 8-methyl-nonanoyl-ACP -> CO2 + ACP + 10-methyl-3-oxo-undecanoyl-ACP | cytosol | 2.3.1.0 | (1590_._328_._peg_._2322 or 1590_._328_._peg_._648) and 1590_._328_._peg_._652 | -
rxn03409_c: Undecaprenyl-diphospho-N-acetylmuramoyl-(N-acetylglucosamine)- | ATP + NH3 + Undecaprenyl-diphospho-N-acetylmuramoyl--N-acetylglucosamine-L-ala-D-glu-meso-2-6-diaminopimeloyl-D-ala-D-ala -> ADP + Phosphate + H+ + Undecaprenyl-diphospho-N-acetylmuramoyl-(N-acetylglucosamine)-L-alanyl-D-glutaminyl-meso-2,6-diaminopimeloyl-D-alanyl-D-alanine | cytosol | 6.3.1.2 | 1590_._328_._peg_._571 | -
rxn10192_c: CDP-glycerol:poly(glycerophosphate) glycerophosphotransferase | 45 CDPglycerol + N-Acetyl-beta-D-mannosaminyl-1,4-N-acetyl-D- glucosaminyldiphosphoundecaprenol <-> 45 CMP + 45 H+ + Prenol-45n teichoic acid | cytosol | 2.7.8.12 | 1590_._328_._peg_._2142 | -
rxn10193_c: Poly(glycerol-phosphate) alpha-glucosyltransferase | 45 UDP-glucose + Prenol-45n teichoic acid <-> 45 UDP + Prenol-45n teichoic acid-glucose substituted | cytosol | 2.4.1.52 | 1590_._328_._peg_._2532 or 1590_._328_._peg_._2533 or 1590_._328_._peg_._2535 or 1590_._328_._peg_._3076 | -
rxn10191_c: D-alanine-poly(phosphoribitol) ligase | 45 ATP + 45 D-Alanine + Prenol-45n teichoic acid -> 45 PPi + 45 AMP + 90 H+ + Prenol-45n teichoic acid-alanine substituted | cytosol | 6.1.1.13 | 1590_._328_._peg_._874 and 1590_._328_._peg_._876 and 1590_._328_._peg_._877 | -
rxn10052_c: adenylate kinase (Inorganic triphosphate) | AMP + Triphosphate <-> ADP + PPi | cytosol | - | 1590_._328_._peg_._1486 | -
rxn04133_c: rxn04133 | H2O + 5-Hydroxyisourate -> CO2 + H+ + Allantoin | cytosol | - | - | -
rxn00231_c: Acetamide amidohydrolase | H2O + Acetamide -> NH3 + Acetate | cytosol | 3.5.1.4 | 1590_._328_._peg_._1955 | -
rxn09296_c: hydrogen peroxide reductase (thioredoxin) | H2O2 + trdrd -> 2 H2O + trdox | cytosol | 1.11.1.- | Thioredoxin or Thioredoxin or Thioredoxin | -
rxn05464_c: trans-Octodec-2-enoyl-ACP:NAD+ oxidoreductase (A-specific) | NADH + H+ + trans-Octodec-2-enoyl-ACP -> NAD + Octodecanoyl-ACP | cytosol | 1.3.1.0 | 1590_._328_._peg_._658 | -
rxn08307_c: CDP-diacylglycerol synthetase (n-C14:0) | CTP + 1,2-ditetradecanoyl-sn-glycerol 3-phosphate <-> PPi + H+ + CDP-1,2-ditetradecanoylglycerol | cytosol | 2.7.7.41 | 1590_._328_._peg_._904 | -
rxn00905_c: 2-dehydropantoate formaldehyde-lyase (3-methyl-2-oxobutanoate-forming) | 2-Dehydropantoate <-> Formaldehyde + 3-Methyl-2-oxobutanoate | cytosol | 2.1.2.11, 4.1.2.12 | 1590_._328_._peg_._3045 | -
rxn03618_c: formaldehyde:NAD+ oxidoreductase (mycothiol-formylating) | NAD + Formaldehyde + Mycothiol <-> NADH + H+ + S-Formylmycothiol | cytosol | 1.2.1.-, 1.2.1.66 | 1590_._328_._peg_._2891 | -
rxn11584_c: rxn11584 | H2O + Aryl dialkyl phosphate <-> H+ + Phenol + Dialkyl phosphate | cytosol | 3.1.8.1 | 1590_._328_._peg_._2374 | -
rxn13399_c: Squalene epoxidase, endoplasmic reticular (NAD) | H2O + NAD + Squalene 2,3-oxide -> NADH + O2 + H+ + Supraene | cytosol | - | - | -
rxn00137_c: Adenosine 3',5'-bisphosphate 3'-phosphohydrolase | H2O + Adenosine 3-5-bisphosphate -> Phosphate + AMP | cytosol | 3.1.3.7 | - | -
rxn12224_c: 2-octaprenyl-6-methoxyphenol hydroxylase | O2 + 2-Octaprenyl-6-methoxyphenol -> H2O + 2-Octaprenyl-6-methoxy-1,4-benzoquinone | cytosol | - | - | -
rxn10197_c: TECA4S | H2O + 30 UDP-glucose + 30 UDP-N-acetyl-D-galactosamine -> 30 UDP + 30 H+ + 30 UMP + tcam | cytosol | - | - | -
rxn12225_c: 2-octaprenylphenol hydroxylase | O2 + 2 2-Octaprenylphenol -> 2 2-Octaprenyl-6-hydroxyphenol | cytosol | - | - | -
rxn08843_c: Lysophospholipase L2 (2-acylglycerophosphoethanolamine, n-C18:0) | H+ + Glycerophosphoethanolamine + ocdca -> H2O + 2-Acyl-sn-glycero-3-phosphoethanolamine (n-C18:0) | cytosol | 3.1.1.5 | - | -
rxn09135_c: Phospholipase A1 (phosphatidylethanolamine, n-C18:0) (periplasm) | H+ + ocdca + 2-Acyl-sn-glycero-3-phosphoethanolamine (n-C18:0) -> H2O + phosphatidylethanolamine dioctadecanoyl | cytosol | 3.1.1.32 | - | -
rxn08850_c: Lysophospholipase L2 (2-acylglycerophosphoglycerol, n-C18:0) | H+ + ocdca + Glycerophosphoglycerol -> H2O + 2-Acyl-sn-glycero-3-phosphoglycerol octadecanoyl | cytosol | 3.1.1.5 | - | -
rxn09142_c: Phospholipase A1 (phosphatidylglycerol, n-C18:0) (periplasm) | H+ + ocdca + 2-Acyl-sn-glycero-3-phosphoglycerol octadecanoyl -> H2O + Phosphatidylglycerol dioctadecanoyl | cytosol | 3.1.1.32 | - | -
rxn10336_c: stearoyl-cardiolipin synthase | 2 Phosphatidylglycerol dioctadecanoyl -> Glycerol + Stearoylcardiolipin (B. subtilis) | cytosol | - | - | -
rxn11944_c: Methyltransferase | S-Adenosyl-L-methionine + Tetrahydropteroyltri-L-glutamate -> S-Adenosyl-homocysteine + H+ + 5-Methyltetrahydropteroyltri-L-glutamate | cytosol | 2.1.1.- | 1590_._328_._peg_._2582 or 1590_._328_._peg_._810 | -
rxn06372_c: S-Adenosyl-L-methionine:unsaturated-phospholipid methyltransferase (methenylating) | S-Adenosyl-L-methionine + Phospholipid olefinic fatty acid <-> S-Adenosyl-homocysteine + H+ + Phospholipid methylene fatty acid | cytosol | 2.1.1.16 | 1590_._328_._peg_._376 | -
rxn13661_c: S-adenosylmethione:2-demthylmenaquinone methyltransferase (menaquinone 7) | S-Adenosyl-homocysteine + H+ + Menaquinone 7 -> S-Adenosyl-L-methionine + 2dmmq7 | cytosol | - | - | -
rxn05267_c: 1,4-dihydroxy-2-naphthoate octaprenyltransferase | NADH + CO2 + PPi + H+ + 2dmmq7 -> NAD + 1-4-Dihydroxy-2-naphthoate + all-trans-Heptaprenyl diphosphate | cytosol | - | - | -
rxn12158_c: ADP:alpha-D-aldose-1-phosphate adenylyltransferase | ADP + Glucose-1-phosphate <-> Phosphate + ADPglucose | cytosol | 2.7.7.36 | 1590_._328_._peg_._2585 | -
rxn08615_c: glycogen synthase (ADPGlc) | ADPglucose + glycogen(n-1) <-> ADP + Glycogen | cytosol | 2.4.1.21 | 1590_._328_._peg_._148 | -
rxn05740_c: 1,4-alpha-glucan-branching enzyme | Phosphate + Glycogen <-> Glucose-1-phosphate + glycogen(n-1) | cytosol | - | 1590_._328_._peg_._147 | -
rxn06672_c: biotin-carboxyl-carrier-protein:carbon-dioxide ligase (ADP-forming) | ATP + H2CO3 + Holo-[carboxylase] <-> ADP + Phosphate + H+ + Carboxybiotin-carboxyl-carrier protein | cytosol | 6.3.4.14 | (1590_._328_._peg_._1758 or 1590_._328_._peg_._2490) and (1590_._328_._peg_._2324 or 1590_._328_._peg_._655) | -
rxn06673_c: Acetyl-CoA:carbon-dioxide ligase (ADP-forming) | Acetyl-CoA + Carboxybiotin-carboxyl-carrier protein -> Malonyl-CoA + Holo-[carboxylase] | cytosol | 6.4.1.2 | (1590_._328_._peg_._2325 or 1590_._328_._peg_._656) and (1590_._328_._peg_._2326 or 1590_._328_._peg_._657) | -